# De Novo Triacylglycerol Biosynthesis TG(22:0/18:3(6Z,9Z,12Z)/18:2(9Z,12Z)) (SMP0169684, PW171353)

Organism: Rattus norvegicus
Category: Metabolite Pathway / Metabolic
Propagated by homology from SMP0019840

## Description
A triglyceride (TG, triacylglycerol, TAG, or triacylglyceride) is an ester derived from glycerol and three fatty acids. Triglycerides are the main constituents of body fat in humans and other animals, as well as vegetable fat. They are also present in the blood to enable the bidirectional transference of adipose fat and blood glucose from the liver, and are a major component of human skin oils. (Wikipedia) De novo biosynthesis of triglycerides is also known as the phosphatidic acid pathway, and it is mainly associated with the liver and adipose tissue. All membrane-localized enzymes are coloured dark green in the image. First, dihydroxyacetone phosphate (or glycerone phosphate) from glycolysis is used by the cytosolic enzyme glycerol-3-phosphate dehydrogenase [NAD(+)] to synthesize sn-glycerol 3-phosphate. Second, the mitochondrial outer membrane enzyme glycerol-3-phosphate acyltransferase esterifies an acyl-group to the sn-1 position of sn-glycerol 3-phosphate to form 1-acyl-sn-glycerol 3-phosphate (lysophosphatidic acid or LPA). The next three steps are localized to the endoplasmic reticulum membrane. The enzyme 1-acyl-sn-glycerol-3-phosphate acyltransferase converts LPA into phosphatidic acid (1,2-diacyl-sn-glycerol 3-phosphate) by esterifying an acyl-group to the sn-2 position of the glycerol backbone. Next, magnesium-dependent phosphatidate phosphatase catalyzes the conversion of phosphatidic acid into diacylglycerol. Last, the enzyme diacylglycerol O-acyltransferase synthesizes triacylglycerol from diacylglycerol and a fatty acyl-CoA.

## Proteins
Glycerol-3-phosphate dehydrogenase [NAD(+)], cytoplasmic (Gpd1, Q5I0F4)

## Metabolites
Coenzyme A; DG(22:0/18:3(6Z,9Z,12Z)/0:0); Dihydroxyacetone phosphate; Docosanoyl-CoA; Glycerol 3-phosphate; Hydrogen Ion; Linoleoyl-CoA; LysoPA(22:0/0:0); NAD; NADH; PA(22:0/18:3(6Z,9Z,12Z)); Phosphate; TG(22:0/18:3(6Z,9Z,12Z)/18:2(9Z,12Z)); Water; γ-Linolenoyl-CoA

## Reactions among these elements
1. Dihydroxyacetone phosphate + NADH => Glycerol 3-phosphate + NAD; catalyst: Glycerol-3-phosphate dehydrogenase [NAD(+)], cytoplasmic
2. Docosanoyl-CoA + Glycerol 3-phosphate => Coenzyme A + LysoPA(22:0/0:0); catalyst: Glycerol-3-phosphate acyltransferase (Gpat2)
3. LysoPA(22:0/0:0) + γ-Linolenoyl-CoA => Coenzyme A + PA(22:0/18:3(6Z,9Z,12Z)); catalyst: 1-Acyl-sn-glycerol-3-phosphate acyltransferase
4. PA(22:0/18:3(6Z,9Z,12Z)) + Water => DG(22:0/18:3(6Z,9Z,12Z)/0:0) + Phosphate; catalyst: Phosphatidate phosphatase
5. DG(22:0/18:3(6Z,9Z,12Z)/0:0) + Linoleoyl-CoA => TG(22:0/18:3(6Z,9Z,12Z)/18:2(9Z,12Z)) + Coenzyme A; catalyst: Diacylglycerol O-acyltransferase

## References
PMID 15057822, PMID 22673903